A KEGG organism pathway
Organism: Helicobacter pylori oki828 (Prokaryotes > Bacteria > Campylobacterota > Helicobacter)
Genes are placed on KEGG's reference pathway by orthology. The organism may not use every step.

## Reaction sequence 1
1. L-Aspartate => 4-Phospho-L-aspartate. ATP + L-Aspartate <=> ADP + 4-Phospho-L-aspartate (R00480, EC 2.7.2.4). Catalysed by aspartate kinase: HPOKI828_06190.
2. 4-Phospho-L-aspartate => L-Aspartate 4-semialdehyde. L-Aspartate 4-semialdehyde + Orthophosphate + NADP+ <=> 4-Phospho-L-aspartate + NADPH + H+ (R02291, EC 1.2.1.11). Catalysed by aspartate-semialdehyde dehydrogenase: HPOKI828_05960.
3. L-Aspartate 4-semialdehyde <=> L-Homoserine. L-Homoserine + NAD+ <=> L-Aspartate 4-semialdehyde + NADH + H+ (R01773, EC 1.1.1.3). Catalysed by homoserine dehydrogenase: HPOKI828_04180. Alternatively: L-Homoserine + NADP+ <=> L-Aspartate 4-semialdehyde + NADPH + H+ (R01775, EC 1.1.1.3). Catalysed by homoserine dehydrogenase: HPOKI828_04180.
4. L-Homoserine => O-Phospho-L-homoserine. ATP + L-Homoserine <=> ADP + O-Phospho-L-homoserine (R01771, EC 2.7.1.39). Catalysed by homoserine kinase: HPOKI828_02085.
5. O-Phospho-L-homoserine => L-Threonine. O-Phospho-L-homoserine + H2O <=> L-Threonine + Orthophosphate (R01466, EC 4.2.3.1). Catalysed by threonine synthase: HPOKI828_00570.

## Reaction sequence 2 (genes listed for only part of it)
1. 3-Phospho-D-glycerate <=> 3-Phosphonooxypyruvate. 3-Phospho-D-glycerate + NAD+ <=> 3-Phosphonooxypyruvate + NADH + H+ (R01513, EC 1.1.1.95). Catalysed by D-3-phosphoglycerate dehydrogenase / 2-oxoglutarate reductase: HPOKI828_05240.
2. 3-Phosphonooxypyruvate <=> O-Phospho-L-serine. Reaction R04173. No gene is listed for this step.
3. O-Phospho-L-serine => L-Serine. O-Phospho-L-serine + H2O <=> L-Serine + Orthophosphate (R00582, EC 3.1.3.3). Catalysed by phosphoserine phosphatase: HPOKI828_03325.

## Further reactions
  Glycine <=> L-Serine. 5,10-Methylenetetrahydrofolate + Glycine + H2O <=> Tetrahydrofolate + L-Serine (R00945, EC 2.1.2.1). Catalysed by glycine hydroxymethyltransferase: HPOKI828_00995.
  L-Serine => Pyruvate. L-Serine <=> Pyruvate + Ammonia (R00220, EC 4.3.1.17). Catalysed by L-serine dehydratase: HPOKI828_00725.
  L-Serine => Phosphatidylserine. CDP-diacylglycerol + L-Serine <=> CMP + Phosphatidylserine (R01800, EC 2.7.8.8). Catalysed by CDP-diacylglycerol---serine O-phosphatidyltransferase: HPOKI828_01975.
  L-Serine => L-Tryptophan. L-Serine + Indoleglycerol phosphate <=> L-Tryptophan + D-Glyceraldehyde 3-phosphate + H2O (R02722, EC 4.2.1.20). Catalysed by tryptophan synthase alpha chain: HPOKI828_06460; tryptophan synthase beta chain: HPOKI828_06465.
  2-Phospho-D-glycerate <=> 3-Phospho-D-glycerate (R01518, EC 5.4.2.12). Catalysed by 2,3-bisphosphoglycerate-independent phosphoglycerate mutase: HPOKI828_04935.

The pathway described above: Glycine, serine and threonine metabolism - Helicobacter pylori oki828
KEGG pathway hpyh00260
Class: Metabolism > Amino acid metabolism

## Modules complete in this genome
  Threonine biosynthesis, aspartate => homoserine => threonine (M00018)
